A KEGG organism pathway
Organism: Aestuariibaculum sp. YM273 (Prokaryotes > Bacteria > Bacteroidota > Aestuariibaculum)
Projected from a reference pathway through KEGG orthologs, so not all of it need apply to this organism.

Reaction sequence 1:
(1) Acetyl-CoA + Oxaloacetate <=> Citrate. Citrate + CoA <=> Acetyl-CoA + H2O + Oxaloacetate (R00351, EC 2.3.3.1). Catalysed by citrate synthase: RBH94_02585.
(2) Citrate => Isocitrate. Citrate <=> cis-Aconitate + H2O (R01325, EC 4.2.1.3). Catalysed by aconitate hydratase: RBH94_01015; aconitate hydratase 2 / 2-methylisocitrate dehydratase: RBH94_01020. Then: Isocitrate <=> cis-Aconitate + H2O (R01900, EC 4.2.1.3). Catalysed by aconitate hydratase: RBH94_01015; aconitate hydratase 2 / 2-methylisocitrate dehydratase: RBH94_01020. Alternatively: Citrate <=> Isocitrate (R01324, EC 4.2.1.3). Catalysed by aconitate hydratase: RBH94_01015; aconitate hydratase 2 / 2-methylisocitrate dehydratase: RBH94_01020.
(3) Isocitrate => 2-Oxoglutarate. Isocitrate + NADP+ <=> Oxalosuccinate + NADPH + H+ (R01899, EC 1.1.1.42). Catalysed by isocitrate dehydrogenase: RBH94_00070. Then: Oxalosuccinate <=> 2-Oxoglutarate + CO2 (R00268, EC 1.1.1.42). Catalysed by isocitrate dehydrogenase: RBH94_00070. Alternatively: Isocitrate + NADP+ <=> 2-Oxoglutarate + CO2 + NADPH + H+ (R00267, EC 1.1.1.42). Catalysed by isocitrate dehydrogenase: RBH94_00070.
(4) 2-Oxoglutarate + Enzyme N6-(lipoyl)lysine => [Dihydrolipoyllysine-residue succinyltransferase] S-succinyldihydrolipoyllysine. 2-Oxoglutarate + Thiamin diphosphate <=> 3-Carboxy-1-hydroxypropyl-ThPP + CO2 (R00621, EC 1.2.4.2). Catalysed by 2-oxoglutarate dehydrogenase E1 component: RBH94_07060. Then: 3-Carboxy-1-hydroxypropyl-ThPP + Enzyme N6-(lipoyl)lysine <=> [Dihydrolipoyllysine-residue succinyltransferase] S-succinyldihydrolipoyllysine + Thiamin diphosphate (R03316, EC 1.2.4.2). Catalysed by 2-oxoglutarate dehydrogenase E1 component: RBH94_07060. Alternatively: 2-Oxoglutarate + Enzyme N6-(lipoyl)lysine <=> [Dihydrolipoyllysine-residue succinyltransferase] S-succinyldihydrolipoyllysine + CO2 (R01700, EC 1.2.4.2). Catalysed by 2-oxoglutarate dehydrogenase E1 component: RBH94_07060.
(5) [Dihydrolipoyllysine-residue succinyltransferase] S-succinyldihydrolipoyllysine => Succinyl-CoA + Enzyme N6-(dihydrolipoyl)lysine. Succinyl-CoA + Enzyme N6-(dihydrolipoyl)lysine <=> CoA + [Dihydrolipoyllysine-residue succinyltransferase] S-succinyldihydrolipoyllysine (R02570, EC 2.3.1.61). Catalysed by 2-oxoglutarate dehydrogenase E2 component (dihydrolipoamide succinyltransferase): RBH94_01570, odhB (RBH94_07065).
(6) Enzyme N6-(dihydrolipoyl)lysine => Enzyme N6-(lipoyl)lysine. Enzyme N6-(dihydrolipoyl)lysine + NAD+ <=> Enzyme N6-(lipoyl)lysine + NADH + H+ (R07618, EC 1.8.1.4). Catalysed by dihydrolipoyl dehydrogenase: lpdA (RBH94_14555), lpdA (RBH94_15540).
(7) Succinyl-CoA <=> Succinate. ATP + Succinate + CoA <=> ADP + Orthophosphate + Succinyl-CoA (R00405, EC 6.2.1.5). Catalysed by succinyl-CoA synthetase alpha subunit: sucD (RBH94_13820); succinyl-CoA synthetase beta subunit: sucC (RBH94_00420).
(8) Succinate <=> Fumarate. Quinone + Succinate <=> Hydroquinone + Fumarate (R02164, EC 1.3.5.1). Catalysed by succinate dehydrogenase flavoprotein subunit: RBH94_04570; succinate dehydrogenase iron-sulfur subunit: RBH94_04565; succinate dehydrogenase cytochrome b subunit: RBH94_04575.
(9) Fumarate <=> (S)-Malate. (S)-Malate <=> Fumarate + H2O (R01082, EC 4.2.1.2). Catalysed by fumarate hydratase, class II: fumC (RBH94_11640).
(10) (S)-Malate => Oxaloacetate. (S)-Malate + NAD+ <=> Oxaloacetate + NADH + H+ (R00342, EC 1.1.1.37). Catalysed by malate dehydrogenase: RBH94_09970. Alternatively: (S)-Malate + Quinone <=> Oxaloacetate + Hydroquinone (R00361, EC 1.1.5.4). Catalysed by malate dehydrogenase (quinone): mqo (RBH94_01005).

Reaction sequence 2:
(1) Glycerone phosphate <=> D-Glyceraldehyde 3-phosphate. D-Glyceraldehyde 3-phosphate <=> Glycerone phosphate (R01015, EC 5.3.1.1). Catalysed by triosephosphate isomerase (TIM): tpiA (RBH94_11145).
(2) D-Glyceraldehyde 3-phosphate <=> 3-Phospho-D-glyceroyl phosphate. D-Glyceraldehyde 3-phosphate + Orthophosphate + NAD+ <=> 3-Phospho-D-glyceroyl phosphate + NADH + H+ (R01061, EC 1.2.1.12). Catalysed by glyceraldehyde 3-phosphate dehydrogenase (phosphorylating): RBH94_00050, gap (RBH94_09780), gap (RBH94_11300).
(3) 3-Phospho-D-glyceroyl phosphate <=> 3-Phospho-D-glycerate. ATP + 3-Phospho-D-glycerate <=> ADP + 3-Phospho-D-glyceroyl phosphate (R01512, EC 2.7.2.3). Catalysed by phosphoglycerate kinase: RBH94_05660.
(4) 3-Phospho-D-glycerate <=> 2-Phospho-D-glycerate. 2-Phospho-D-glycerate <=> 3-Phospho-D-glycerate (R01518, EC 5.4.2.12). Catalysed by 2,3-bisphosphoglycerate-independent phosphoglycerate mutase: gpmI (RBH94_09640).
(5) 2-Phospho-D-glycerate <=> Phosphoenolpyruvate. 2-Phospho-D-glycerate <=> Phosphoenolpyruvate + H2O (R00658, EC 4.2.1.11). Catalysed by enolase 1/2/3: eno (RBH94_02590).
(6) Phosphoenolpyruvate => Pyruvate. ATP + Pyruvate <=> ADP + Phosphoenolpyruvate (R00200, EC 2.7.1.40). Catalysed by pyruvate kinase: pyk (RBH94_06405).

Reaction sequence 3:
(1) D-Fructose 6-phosphate + D-Glyceraldehyde 3-phosphate <=> D-Erythrose 4-phosphate + D-Xylulose 5-phosphate (R01067, EC 2.2.1.1). Catalysed by transketolase: RBH94_02075, RBH94_02080, RBH94_03320.
(2) D-Erythrose 4-phosphate + D-Fructose 6-phosphate <=> Sedoheptulose 7-phosphate + D-Glyceraldehyde 3-phosphate. Sedoheptulose 7-phosphate + D-Glyceraldehyde 3-phosphate <=> D-Erythrose 4-phosphate + D-Fructose 6-phosphate (R08575, EC 2.2.1.2). Catalysed by transaldolase: fsa (RBH94_03315).
(3) Sedoheptulose 7-phosphate + D-Glyceraldehyde 3-phosphate <=> D-Ribose 5-phosphate + D-Xylulose 5-phosphate (R01641, EC 2.2.1.1). Catalysed by transketolase: RBH94_02075, RBH94_02080, RBH94_03320.
(4) D-Xylulose 5-phosphate <=> D-Ribulose 5-phosphate. D-Ribulose 5-phosphate <=> D-Xylulose 5-phosphate (R01529, EC 5.1.3.1). Catalysed by ribulose-phosphate 3-epimerase: rpe (RBH94_09345).
(5) D-Ribulose 5-phosphate <=> D-Ribose 5-phosphate. D-Ribose 5-phosphate <=> D-Ribulose 5-phosphate (R01056, EC 5.3.1.6). Catalysed by ribose 5-phosphate isomerase B: rpiB (RBH94_05810).

Reaction sequence 4:
(1) Glycine + Lipoylprotein <=> [Protein]-S8-aminomethyldihydrolipoyllysine + CO2 (R03425, EC 1.4.4.2). Catalysed by glycine cleavage system P protein (glycine dehydrogenase): gcvP (RBH94_02930).
(2) [Protein]-S8-aminomethyldihydrolipoyllysine + Tetrahydrofolate <=> Dihydrolipoylprotein + 5,10-Methylenetetrahydrofolate + Ammonia (R04125, EC 2.1.2.10). Catalysed by glycine cleavage system T protein (aminomethyltransferase): gcvT (RBH94_13310).
(3) Dihydrolipoylprotein => Lipoylprotein. Dihydrolipoylprotein + NAD+ <=> Lipoylprotein + NADH + H+ (R03815, EC 1.8.1.4). Catalysed by dihydrolipoyl dehydrogenase: lpdA.
(4) From the substrate of step 2: Glycine + Tetrahydrofolate => Ammonia + 5,10-Methylenetetrahydrofolate. Glycine + Tetrahydrofolate + NAD+ <=> 5,10-Methylenetetrahydrofolate + Ammonia + CO2 + NADH + H+ (R01221, EC 1.4.1.27). Catalysed by glycine cleavage system P protein (glycine dehydrogenase): gcvP; dihydrolipoyl dehydrogenase: lpdA; glycine cleavage system T protein (aminomethyltransferase): gcvT; glycine cleavage system H protein: gcvH (RBH94_07320).

Reaction sequence 5:
(1) Pyruvate + Thiamin diphosphate => 2-(alpha-Hydroxyethyl)thiamine diphosphate. Pyruvate + Thiamin diphosphate <=> 2-(alpha-Hydroxyethyl)thiamine diphosphate + CO2 (R00014, EC 1.2.4.1). Catalysed by pyruvate dehydrogenase E1 component subunit alpha: pdhA (RBH94_03030); pyruvate dehydrogenase E1 component subunit beta: RBH94_07735.
(2) 2-(alpha-Hydroxyethyl)thiamine diphosphate + Enzyme N6-(lipoyl)lysine <=> [Dihydrolipoyllysine-residue acetyltransferase] S-acetyldihydrolipoyllysine + Thiamin diphosphate (R03270, EC 1.2.4.1). Catalysed by pyruvate dehydrogenase E1 component subunit alpha: pdhA; pyruvate dehydrogenase E1 component subunit beta: RBH94_07735.
(3) [Dihydrolipoyllysine-residue acetyltransferase] S-acetyldihydrolipoyllysine => Acetyl-CoA + Enzyme N6-(dihydrolipoyl)lysine. Acetyl-CoA + Enzyme N6-(dihydrolipoyl)lysine <=> CoA + [Dihydrolipoyllysine-residue acetyltransferase] S-acetyldihydrolipoyllysine (R02569, EC 2.3.1.12). Catalysed by pyruvate dehydrogenase E2 component (dihydrolipoyllysine-residue acetyltransferase): RBH94_03025.
Alternative to steps 1-3: Pyruvate => Acetyl-CoA. Pyruvate + CoA + NAD+ <=> Acetyl-CoA + CO2 + NADH + H+ (R00209, EC 1.2.1.104). Catalysed by pyruvate dehydrogenase E1 component subunit alpha: pdhA; pyruvate dehydrogenase E1 component subunit beta: RBH94_07735; dihydrolipoyl dehydrogenase: lpdA; pyruvate dehydrogenase E2 component (dihydrolipoyllysine-residue acetyltransferase): RBH94_03025. Alternatively: 2 Reduced ferredoxin + Acetyl-CoA + CO2 + 2 H+ <=> 2 Oxidized ferredoxin + Pyruvate + CoA (R01196, EC 1.2.7.1). Catalysed by pyruvate-ferredoxin/flavodoxin oxidoreductase: RBH94_12595. Alternatively: Pyruvate + CoA + Oxidized flavodoxin <=> Acetyl-CoA + CO2 + Reduced flavodoxin (R10866, EC 1.2.8.1). Catalysed by pyruvate-ferredoxin/flavodoxin oxidoreductase: RBH94_12595.
(4) Enzyme N6-(dihydrolipoyl)lysine => Enzyme N6-(lipoyl)lysine. Reaction R07618 (lpdA), as in step 6 of reaction sequence 1.

Reaction sequence 6:
(1) Acetyl-CoA <=> Acetyl phosphate. Acetyl-CoA + Orthophosphate <=> CoA + Acetyl phosphate (R00230, EC 2.3.1.8). Catalysed by phosphate acetyltransferase: pta (RBH94_08060).
(2) Acetyl phosphate <=> Acetate. ATP + Acetate <=> ADP + Acetyl phosphate (R00315, EC 2.7.2.1). Catalysed by acetate kinase: RBH94_08055.

Reaction sequence 7:
(1) (S)-Malate <=> Pyruvate + CO2. (S)-Malate + NADP+ <=> Pyruvate + CO2 + NADPH + H+ (R00216, EC 1.1.1.40). Catalysed by malate dehydrogenase (oxaloacetate-decarboxylating)(NADP+): RBH94_07305.
(2) Pyruvate => Phosphoenolpyruvate. ATP + Pyruvate + Orthophosphate <=> AMP + Phosphoenolpyruvate + Diphosphate (R00206, EC 2.7.9.1). Catalysed by pyruvate, orthophosphate dikinase: ppdK (RBH94_10630).

Reaction sequence 8 (genes listed for only part of it):
(1) CO2 + D-Ribulose 1,5-bisphosphate => 3-Phospho-D-glycerate. Reaction R00024. No gene is listed for this step.
(2) 3-Phospho-D-glycerate <=> 3-Phospho-D-glyceroyl phosphate. Reaction R01512 (RBH94_05660), as in step 3 of reaction sequence 2.
(3) 3-Phospho-D-glyceroyl phosphate <=> D-Glyceraldehyde 3-phosphate. Reaction R01061 (RBH94_00050, gap), as in step 2 of reaction sequence 2.
(4) D-Glyceraldehyde 3-phosphate <=> Glycerone phosphate. Reaction R01015 (tpiA), as in step 1 of reaction sequence 2.
(5) D-Glyceraldehyde 3-phosphate + Glycerone phosphate <=> D-Fructose 1,6-bisphosphate. D-Fructose 1,6-bisphosphate <=> Glycerone phosphate + D-Glyceraldehyde 3-phosphate (R01068, EC 4.1.2.13). Catalysed by fructose-bisphosphate aldolase, class II: fbaA (RBH94_09425).
(6) D-Fructose 1,6-bisphosphate => D-Fructose 6-phosphate. D-Fructose 1,6-bisphosphate + H2O <=> D-Fructose 6-phosphate + Orthophosphate (R00762, EC 3.1.3.11). Catalysed by fructose-1,6-bisphosphatase I: fbp (RBH94_06730).
(7) D-Fructose 6-phosphate + D-Glyceraldehyde 3-phosphate <=> D-Erythrose 4-phosphate + D-Xylulose 5-phosphate. Reaction R01067 (RBH94_02075, RBH94_02080, RBH94_03320), as in step 1 of reaction sequence 3.
(8) D-Erythrose 4-phosphate + Glycerone phosphate => Sedoheptulose 1,7-bisphosphate. Sedoheptulose 1,7-bisphosphate <=> Glycerone phosphate + D-Erythrose 4-phosphate (R01829, EC 4.1.2.13). Catalysed by fructose-bisphosphate aldolase, class II: fbaA.
(9) From the product of step 7: D-Erythrose 4-phosphate + D-Fructose 6-phosphate <=> Sedoheptulose 7-phosphate + D-Glyceraldehyde 3-phosphate. Reaction R08575 (fsa), as in step 2 of reaction sequence 3.
(10) From the product of step 8: Sedoheptulose 1,7-bisphosphate => Sedoheptulose 7-phosphate. Reaction R01845. No gene is listed for this step.
(11) Sedoheptulose 7-phosphate + D-Glyceraldehyde 3-phosphate <=> D-Ribose 5-phosphate + D-Xylulose 5-phosphate. Reaction R01641 (RBH94_02075, RBH94_02080, RBH94_03320), as in step 3 of reaction sequence 3.
(12) D-Ribose 5-phosphate <=> D-Ribulose 5-phosphate. Reaction R01056 (rpiB), as in step 5 of reaction sequence 3.
(13) From the product of step 11: D-Xylulose 5-phosphate <=> D-Ribulose 5-phosphate. Reaction R01529 (rpe), as in step 4 of reaction sequence 3.
(14) D-Ribulose 5-phosphate => D-Ribulose 1,5-bisphosphate. Reaction R01523. No gene is listed for this step.

Reaction sequence 9 (genes listed for only part of it):
(1) alpha-D-Glucose => alpha-D-Glucose 6-phosphate. Reaction R01786 or R02189 or R09085. No gene is listed for this step.
(2) alpha-D-Glucose 6-phosphate <=> D-Fructose 6-phosphate (R13199, EC 5.3.1.9). Catalysed by glucose-6-phosphate isomerase: pgi (RBH94_04730).
(3) D-Fructose 6-phosphate => D-Fructose 1,6-bisphosphate. ATP + D-Fructose 6-phosphate <=> ADP + D-Fructose 1,6-bisphosphate (R00756, EC 2.7.1.11). Catalysed by 6-phosphofructokinase 1: pfkA (RBH94_11295).
(4) D-Fructose 1,6-bisphosphate <=> Glycerone phosphate + D-Glyceraldehyde 3-phosphate. Reaction R01068 (fbaA), as in step 5 of reaction sequence 8.
(5) Glycerone phosphate <=> D-Glyceraldehyde 3-phosphate. Reaction R01015 (tpiA), as in step 1 of reaction sequence 2.
(6) D-Glyceraldehyde 3-phosphate <=> 3-Phospho-D-glyceroyl phosphate. Reaction R01061 (RBH94_00050, gap), as in step 2 of reaction sequence 2.
(7) 3-Phospho-D-glyceroyl phosphate <=> 3-Phospho-D-glycerate. Reaction R01512 (RBH94_05660), as in step 3 of reaction sequence 2.
(8) 3-Phospho-D-glycerate <=> 2-Phospho-D-glycerate. Reaction R01518 (gpmI), as in step 4 of reaction sequence 2.
(9) 2-Phospho-D-glycerate <=> Phosphoenolpyruvate. Reaction R00658 (eno), as in step 5 of reaction sequence 2.
(10) Phosphoenolpyruvate => Pyruvate. Reaction R00200 (pyk), as in step 6 of reaction sequence 2.

Reaction sequence 10 (genes listed for only part of it):
(1) Glycine => L-Serine. 5,10-Methylenetetrahydrofolate + Glycine + H2O <=> Tetrahydrofolate + L-Serine (R00945, EC 2.1.2.1). Catalysed by glycine hydroxymethyltransferase: glyA (RBH94_15000).
(2) L-Serine => Hydroxypyruvate. Reaction R00588. No gene is listed for this step.
(3) Hydroxypyruvate => D-Glycerate. D-Glycerate + NAD+ <=> Hydroxypyruvate + NADH + H+ (R01388, EC 1.1.1.29). Catalysed by glycerate dehydrogenase: RBH94_00275.
(4) D-Glycerate => 2-Phospho-D-glycerate. Reaction R08572. No gene is listed for this step.
(5) 2-Phospho-D-glycerate <=> Phosphoenolpyruvate. Reaction R00658 (eno), as in step 5 of reaction sequence 2.
(6) Phosphoenolpyruvate => Oxaloacetate. Orthophosphate + Oxaloacetate <=> H2O + Phosphoenolpyruvate + CO2 (R00345, EC 4.1.1.31). Catalysed by phosphoenolpyruvate carboxylase: RBH94_06815.
(7) Oxaloacetate <=> (S)-Malate. Reaction R00342 (RBH94_09970), as in step 10 of reaction sequence 1.
(8) (S)-Malate => L-Malyl-CoA. Reaction R01256. No gene is listed for this step.
(9) L-Malyl-CoA <=> Glyoxylate. Reaction R00473. No gene is listed for this step.
(10) Glyoxylate => Glycine. Reaction R00588. No gene is listed for this step.

Reaction sequence 11 (genes listed for only part of it):
(1) D-Gluconic acid => 2-Dehydro-3-deoxy-D-gluconate. Reaction R01538. No gene is listed for this step.
(2) 2-Dehydro-3-deoxy-D-gluconate => 2-Dehydro-3-deoxy-6-phospho-D-gluconate. ATP + 2-Dehydro-3-deoxy-D-gluconate <=> ADP + 2-Dehydro-3-deoxy-6-phospho-D-gluconate (R01541, EC 2.7.1.45). Catalysed by 2-dehydro-3-deoxygluconokinase: RBH94_10180, RBH94_11330.
(3) 2-Dehydro-3-deoxy-6-phospho-D-gluconate <=> D-Glyceraldehyde 3-phosphate + Pyruvate (R05605, EC 4.1.2.14). Catalysed by 2-dehydro-3-deoxyphosphogluconate aldolase / (4S)-4-hydroxy-2-oxoglutarate aldolase: RBH94_10185.
(4) D-Glyceraldehyde 3-phosphate <=> 3-Phospho-D-glyceroyl phosphate. Reaction R01061 (RBH94_00050, gap), as in step 2 of reaction sequence 2.
(5) 3-Phospho-D-glyceroyl phosphate <=> 3-Phospho-D-glycerate. Reaction R01512 (RBH94_05660), as in step 3 of reaction sequence 2.

Reaction sequence 12 (genes listed for only part of it):
(1) 3-Phospho-D-glycerate => 3-Phosphonooxypyruvate. 3-Phospho-D-glycerate + NAD+ <=> 3-Phosphonooxypyruvate + NADH + H+ (R01513, EC 1.1.1.95). Catalysed by D-3-phosphoglycerate dehydrogenase / 2-oxoglutarate reductase: RBH94_06680, RBH94_15765.
(2) 3-Phosphonooxypyruvate => O-Phospho-L-serine. O-Phospho-L-serine + 2-Oxoglutarate <=> 3-Phosphonooxypyruvate + L-Glutamate (R04173, EC 2.6.1.52). Catalysed by phosphoserine aminotransferase: serC (RBH94_15760).
(3) O-Phospho-L-serine => L-Serine. Reaction R00582. No gene is listed for this step.

Reaction sequence 13 (genes listed for only part of it):
(1) Propanoyl-CoA => (S)-Methylmalonyl-CoA. Reaction R01859. No gene is listed for this step.
(2) (S)-Methylmalonyl-CoA => (R)-Methylmalonyl-CoA. (R)-Methylmalonyl-CoA <=> (S)-Methylmalonyl-CoA (R02765, EC 5.1.99.1). Catalysed by methylmalonyl-CoA/ethylmalonyl-CoA epimerase: mce (RBH94_05990).
(3) (R)-Methylmalonyl-CoA <=> Succinyl-CoA (R00833, EC 5.4.99.2). Catalysed by methylmalonyl-CoA mutase: scpA (RBH94_10120), RBH94_10130.

Further reactions:
Acetyl-CoA => Malonyl-CoA. ATP + Acetyl-CoA + HCO3- <=> ADP + Orthophosphate + Malonyl-CoA (R00742, EC 6.4.1.2). Catalysed by acetyl-CoA carboxylase, biotin carboxylase subunit: accC (RBH94_06080); acetyl-CoA carboxylase carboxyl transferase subunit alpha: RBH94_00180; acetyl-CoA carboxylase carboxyl transferase subunit beta: accD (RBH94_09420); acetyl-CoA carboxylase biotin carboxyl carrier protein: accB (RBH94_06075).
Crotonoyl-CoA <=> (S)-3-Hydroxybutanoyl-CoA. (S)-3-Hydroxybutanoyl-CoA <=> Crotonoyl-CoA + H2O (R03026, EC 4.2.1.150). Catalysed by short-chain-enoyl-CoA hydratase: RBH94_05170.
(S)-3-Hydroxybutanoyl-CoA <=> Acetoacetyl-CoA. (S)-3-Hydroxybutanoyl-CoA + NAD+ <=> Acetoacetyl-CoA + NADH + H+ (R01975, EC 1.1.1.35). Catalysed by 3-hydroxyacyl-CoA dehydrogenase: RBH94_10615.
Acetoacetyl-CoA <=> Acetyl-CoA. 2 Acetyl-CoA <=> CoA + Acetoacetyl-CoA (R00238, EC 2.3.1.9). Catalysed by acetyl-CoA C-acetyltransferase: RBH94_14505.
(2S)-Ethylmalonyl-CoA <=> (2R)-Ethylmalonyl-CoA (R09979, EC 5.1.99.1). Catalysed by methylmalonyl-CoA/ethylmalonyl-CoA epimerase: mce.
D-Glucono-1,5-lactone 6-phosphate => 6-Phospho-D-gluconate. D-Glucono-1,5-lactone 6-phosphate + H2O <=> 6-Phospho-D-gluconate (R02035, EC 3.1.1.31). Catalysed by 6-phosphogluconolactonase: RBH94_04080.
Acetate => Acetyl-CoA. ATP + Acetate + CoA <=> AMP + Diphosphate + Acetyl-CoA (R00235, EC 6.2.1.1). Catalysed by acetyl-CoA synthetase: acs (RBH94_14810).
Formate + Tetrahydrofolate => 10-Formyltetrahydrofolate. Tetrahydrofolate + Formate + ATP <=> ADP + Orthophosphate + 10-Formyltetrahydrofolate (R00943, EC 6.3.4.3). Catalysed by formate--tetrahydrofolate ligase: RBH94_12275.
10-Formyltetrahydrofolate => 5,10-Methenyltetrahydrofolate. 5,10-Methenyltetrahydrofolate + H2O <=> 10-Formyltetrahydrofolate + H+ (R01655, EC 3.5.4.9). Catalysed by methylenetetrahydrofolate dehydrogenase (NADP+) / methenyltetrahydrofolate cyclohydrolase: folD (RBH94_09875).
5,10-Methenyltetrahydrofolate => 5,10-Methylenetetrahydrofolate. 5,10-Methylenetetrahydrofolate + NADP+ <=> 5,10-Methenyltetrahydrofolate + NADPH (R01220, EC 1.5.1.5). Catalysed by methylenetetrahydrofolate dehydrogenase (NADP+) / methenyltetrahydrofolate cyclohydrolase: folD.
5,10-Methylenetetrahydrofolate => 5-Methyltetrahydrofolate. 5-Methyltetrahydrofolate + NAD+ <=> 5,10-Methylenetetrahydrofolate + NADH + H+ (R07168, EC 1.5.1.54). Catalysed by methylenetetrahydrofolate reductase (NADH): metF (RBH94_08040).
Oxaloacetate => Phosphoenolpyruvate. ATP + Oxaloacetate <=> ADP + Phosphoenolpyruvate + CO2 (R00341, EC 4.1.1.49). Catalysed by phosphoenolpyruvate carboxykinase (ATP): pckA (RBH94_04230), pckA (RBH94_12485).
L-Serine => O-Acetyl-L-serine. L-Serine + Acetyl-CoA <=> O-Acetyl-L-serine + CoA (R00586, EC 2.3.1.30). Catalysed by serine O-acetyltransferase: epsC (RBH94_08020).
D-Ribose 5-phosphate <=> 5-Phospho-alpha-D-ribose 1-diphosphate. ATP + D-Ribose 5-phosphate <=> AMP + 5-Phospho-alpha-D-ribose 1-diphosphate (R01049, EC 2.7.6.1). Catalysed by ribose-phosphate pyrophosphokinase: RBH94_06620.
(Z)-But-2-ene-1,2,3-tricarboxylate <=> (2S,3R)-3-Hydroxybutane-1,2,3-tricarboxylate. (2S,3R)-3-Hydroxybutane-1,2,3-tricarboxylate <=> (Z)-But-2-ene-1,2,3-tricarboxylate + H2O (R04425, EC 4.2.1.99). Catalysed by aconitate hydratase 2 / 2-methylisocitrate dehydratase: RBH94_01020; aconitate hydratase A / 2-methylisocitrate dehydratase: RBH94_01015.
(S)-3-Hydroxybutanoyl-CoA <=> Acetoacetyl-CoA. (S)-3-Hydroxybutanoyl-CoA + NADP+ <=> Acetoacetyl-CoA + NADPH + H+ (R01976, EC 1.1.1.157). Catalysed by 3-hydroxybutyryl-CoA dehydrogenase: RBH94_15575.
D-Glyceraldehyde 3-phosphate => 3-Phospho-D-glycerate. D-Glyceraldehyde 3-phosphate + NADP+ + H2O <=> 3-Phospho-D-glycerate + NADPH + H+ (R01058, EC 1.2.1.9). Catalysed by glyceraldehyde-3-phosphate dehydrogenase (NADP+): RBH94_07860.
2-Oxoglutarate => Succinyl-CoA. 2-Oxoglutarate + CoA + NAD+ <=> Succinyl-CoA + CO2 + NADH + H+ (R08549, EC 1.2.1.105). Catalysed by 2-oxoglutarate dehydrogenase E1 component: RBH94_07060; dihydrolipoyl dehydrogenase: lpdA; 2-oxoglutarate dehydrogenase E2 component (dihydrolipoamide succinyltransferase): RBH94_01570, odhB.
alpha-D-Glucose 6-phosphate <=> beta-D-Fructose 6-phosphate (R02740, EC 5.3.1.9). Catalysed by glucose-6-phosphate isomerase: pgi.
L-Serine => Ammonia + Pyruvate. L-Serine <=> Pyruvate + Ammonia (R00220, EC 4.3.1.17, 4.3.1.19). Catalysed by L-serine dehydratase: RBH94_12935; threonine dehydratase: ilvA (RBH94_07845).

Name of this pathway: Carbon metabolism - Aestuariibaculum sp. YM273
KEGG pathway aest01200
Class: Pathway map

Carbon metabolism is the most basic aspect of life. This map presents an overall view of central carbon metabolism, where the number of carbons is shown for each compound denoted by a circle, excluding a cofactor (CoA, CoM, THF, or THMPT) that is replaced by an asterisk. The map contains carbon utilization pathways of glycolysis (map00010), pentose phosphate pathway (map00030), and citrate cycle (map00020), and six known carbon fixation pathways (map00710 and map00720) as well as some pathways of methane metabolism (map00680). The six carbon fixation pathways are: (1) reductive pentose phosphate cycle (Calvin cycle) in plants and cyanobacteria that perform oxygenic photosynthesis, (2) reductive citrate cycle in photosynthetic green sulfur bacteria and some chemolithoautotrophs, (3) 3-hydroxypropionate bi-cycle in photosynthetic green nonsulfur bacteria, two variants of 4-hydroxybutyrate pathways in Crenarchaeota called (4) hydroxypropionate-hydroxybutyrate cycle and (5) dicarboxylate-hydroxybutyrate cycle, and (6) reductive acetyl-CoA pathway in methanogenic bacteria.

Modules complete in this genome:
Citrate cycle, first carbon oxidation, oxaloacetate => 2-oxoglutarate (M00010)
Citrate cycle, second carbon oxidation, 2-oxoglutarate => oxaloacetate (M00011)
Glycolysis, core module involving three-carbon compounds (M00002)
PRPP biosynthesis, ribose-5P => PRPP (M00005)
Pentose phosphate pathway, non-oxidative phase, fructose-6P => ribose-5P (M00007)
Citrate cycle (TCA cycle, Krebs cycle) (M00009)
Glycine cleavage system (M00621)
Phosphate acetyltransferase-acetate kinase pathway, acetyl-CoA => acetate (M00579)
CAM (Crassulacean acid metabolism), dark (M00168)
Pyruvate oxidation, pyruvate => acetyl-CoA (M00307)
CAM (Crassulacean acid metabolism), light (M00169)
